Organism: Saccharomyces cerevisiae S288C
Source: YMDB

## Proteins
Probable 1-acyl-sn-glycerol-3-phosphate acyltransferase (SLC1, YDL052C, P33333); Glycerol-3-phosphate O-acyltransferase 1 (GPT1, YBL011W, P32784); Glycerol-3-phosphate O-acyltransferase 2 (GPT2, YKR067W, P36148); Lysophospholipid acyltransferase (ALE1, YOR175C, Q08548); CDP-diacylglycerol--glycerol-3-phosphate 3-phosphatidyltransferase (PGS1, YCL004W, P25578); Phosphatidate cytidylyltransferase (CDS1, YBR029C, P38221); Cardiolipin synthase (CRD1, YDL142C, Q07560); Lipase 5 (TGL5, YOR081C, Q12043); Lipase 4 (TGL4, YKR089C, P36165); Phosphatidylglycerophosphatase GEP4, mitochondrial (GEP4, YHR100C, P38812); Taz1p (N1NWI7); Cld1p (N1P9W4); Mitochondrial distribution and morphology protein 35 (MDM35, YKL053C-A, O60200); Mitochondrial distribution and morphology protein 10 (MDM10, YAL010C, P18409); Maintenance of mitochondrial morphology protein 1 (MMM1, YLL006W, P41800); Mitochondrial distribution and morphology protein 34 (MDM34, YGL219C, P53083); Phosphatidate cytidylyltransferase, mitochondrial (TAM41, YGR046W, P53230); Protein UPS1, mitochondrial (UPS1, YLR193C, Q05776); Lysophosphatidic acid:oleoyl-CoA acyltransferase 1 (LOA1, YPR139C, Q06508); Mitochondrial distribution and morphology protein 12 (MDM12, YOL009C, Q92328)

## Metabolites
Coenzyme A; Glycerol 3-phosphate; Pyrophosphate; LPA(16:0/0:0); Cytidine triphosphate; Palmityl-CoA; Dihydroxyacetone phosphate; Cytidine monophosphate; NADPH; NADP; hexadec-2-enoyl-CoA; palmitoyl-CoA; hydron; water; phosphate; PA(16:0/16:1(9Z)); CL(10:0/15:0/15:0/22:0); 1-MLCL(0:0/15:0/15:0/22:0); 2-MLCL(15:0/15:0/22:0/0:0); CDP-DG(10:0/15:0); CDP-DG(15:0/22:0); PA(10:0/15:0); PGP(16:0/16:0); PG(16:0/16:0); Glycerone phosphate

## Reactions of these enzymes among the pathway's metabolites
1. PA(10:0/15:0) + Hydrogen Ion + Cytidine triphosphate => Pyrophosphate + CDP-DG(10:0/15:0); enzyme: Phosphatidate cytidylyltransferase (CDS1), Phosphatidate cytidylyltransferase, mitochondrial (TAM41)
2. CDP-DG(10:0/15:0) + Glycerol 3-phosphate => PGP(16:0/16:0) + Hydrogen Ion + Cytidine monophosphate; enzyme: CDP-diacylglycerol--glycerol-3-phosphate 3-phosphatidyltransferase (PGS1)
3. PGP(16:0/16:0) + water => phosphate + PG(16:0/16:0); enzyme: Phosphatidylglycerophosphatase GEP4, mitochondrial (GEP4)
4. PG(16:0/16:0) + CDP-DG(15:0/22:0) => Cytidine monophosphate + Hydrogen Ion + CL(10:0/15:0/15:0/22:0); enzyme: Cardiolipin synthase (CRD1)
5. CL(10:0/15:0/15:0/22:0) => 1-MLCL(0:0/15:0/15:0/22:0); enzyme: Cld1p (N1P9W4)
6. 2-MLCL(15:0/15:0/22:0/0:0) => CL(10:0/15:0/15:0/22:0); enzyme: Taz1p (N1NWI7)

Pathway: Cardiolipin Biosynthesis CL(10:0/15:0/15:0/22:0) (PW004757)